Arginine and proline metabolism - Stenotrophomonas sp. LM091
KEGG pathway slm00330
Organism: Stenotrophomonas sp. LM091 (Prokaryotes > Bacteria > other Gammaproteobacteria > Stenotrophomonas)
Derived from the reference map by orthology, which does not show that the pathway is active here.
Class: Metabolism > Amino acid metabolism

Proline biosynthesis, glutamate => proline (module M00015, complete in this genome):
(1) L-Glutamate => L-Glutamyl 5-phosphate. ATP + L-Glutamate <=> ADP + L-Glutamyl 5-phosphate (R00239, EC 2.7.2.11). Catalysed by glutamate 5-kinase: BIZ42_03250.
(2) L-Glutamyl 5-phosphate => L-Glutamate 5-semialdehyde. L-Glutamate 5-semialdehyde + Orthophosphate + NADP+ <=> L-Glutamyl 5-phosphate + NADPH + H+ (R03313, EC 1.2.1.41). Catalysed by glutamate-5-semialdehyde dehydrogenase: BIZ42_03245.
(3) L-Glutamate 5-semialdehyde <=> (S)-1-Pyrroline-5-carboxylate. L-Glutamate 5-semialdehyde <=> (S)-1-Pyrroline-5-carboxylate + H2O (R03314). Non-enzymatic.
(4) (S)-1-Pyrroline-5-carboxylate <=> L-Proline. L-Proline + NADP+ <=> (S)-1-Pyrroline-5-carboxylate + NADPH + H+ (R01251, EC 1.5.1.2). Catalysed by pyrroline-5-carboxylate reductase: BIZ42_13995.

Proline degradation, proline => glutamate (module M00970, complete in this genome):
(1) L-Proline => (S)-1-Pyrroline-5-carboxylate. L-Proline + Quinone <=> (S)-1-Pyrroline-5-carboxylate + Hydroquinone (R01253, EC 1.5.5.2). Catalysed by RHH-type transcriptional regulator, proline utilization regulon repressor / proline dehydrogenase / delta 1-pyrroline-5-carboxylate dehydrogenase: BIZ42_11140.
(2) (S)-1-Pyrroline-5-carboxylate <=> L-Glutamate 5-semialdehyde. L-Glutamate 5-semialdehyde <=> (S)-1-Pyrroline-5-carboxylate + H2O (R03314). Non-enzymatic.
(3) L-Glutamate 5-semialdehyde => L-Glutamate. L-Glutamate 5-semialdehyde + NADP+ + H2O <=> L-Glutamate + NADPH + H+ (R13148, EC 1.2.1.88). Catalysed by RHH-type transcriptional regulator, proline utilization regulon repressor / proline dehydrogenase / delta 1-pyrroline-5-carboxylate dehydrogenase: BIZ42_11140.

Polyamine biosynthesis, arginine => agmatine => putrescine => spermidine (module M00133, partly present):
(1) L-Arginine => Agmatine. L-Arginine <=> Agmatine + CO2 (R00566, EC 4.1.1.19). Catalysed by arginine decarboxylase: BIZ42_01460; arginine decarboxylase: BIZ42_08325.
(2) Agmatine => Putrescine. Reaction R01157. No gene is listed for this step.
(3) New starting compound: S-Adenosyl-L-methionine => S-Adenosylmethioninamine. S-Adenosyl-L-methionine + H+ <=> S-Adenosylmethioninamine + CO2 (R00178, EC 4.1.1.50). Catalysed by S-adenosylmethionine decarboxylase: BIZ42_08060.
(4) S-Adenosylmethioninamine + Putrescine => Spermidine. S-Adenosylmethioninamine + Putrescine <=> 5'-Methylthioadenosine + Spermidine (R01920, EC 2.5.1.16). Catalysed by spermidine synthase: BIZ42_08330.

Further reactions:
gamma-L-Glutamylputrescine => gamma-Glutamyl-gamma-aminobutyraldehyde. gamma-L-Glutamylputrescine + H2O + Oxygen <=> gamma-Glutamyl-gamma-aminobutyraldehyde + Ammonia + Hydrogen peroxide (R07415, EC 1.4.3.-). Catalysed by gamma-glutamylputrescine oxidase: BIZ42_15815.
(S)-1-Pyrroline-5-carboxylate <=> L-Proline. L-Proline + NAD+ <=> (S)-1-Pyrroline-5-carboxylate + NADH + H+ (R01248, EC 1.5.1.2). Catalysed by pyrroline-5-carboxylate reductase: BIZ42_13995.
L-Arginine => L-Ornithine. L-Arginine + H2O <=> L-Ornithine + Urea (R00551, EC 3.5.3.1). Catalysed by arginase: BIZ42_10675.
4-Guanidinobutanamide => 4-Guanidinobutanoate. 4-Guanidinobutanamide + H2O <=> 4-Guanidinobutanoate + Ammonia (R03180, EC 3.5.1.4). Catalysed by amidase: BIZ42_13185.
4-Guanidinobutanal => 4-Guanidinobutanoate. 4-Guanidinobutanal + NAD+ + H2O <=> 4-Guanidinobutanoate + NADH + H+ (R03177, EC 1.2.1.54). Catalysed by 4-guanidinobutyraldehyde dehydrogenase / NAD-dependent aldehyde dehydrogenase: BIZ42_15785.
N-Carbamoylputrescine => Putrescine. N-Carbamoylputrescine + H2O <=> Putrescine + CO2 + Ammonia (R01152, EC 3.5.1.53). Catalysed by N-carbamoylputrescine amidase: BIZ42_17565.
4-Aminobutyraldehyde => 4-Aminobutanoate. 4-Aminobutyraldehyde + NAD+ + H2O <=> 4-Aminobutanoate + NADH + H+ (R02549, EC 1.2.1.-). Catalysed by 4-guanidinobutyraldehyde dehydrogenase / NAD-dependent aldehyde dehydrogenase: BIZ42_15785.
Creatinine => N-Methylhydantoin. Creatinine + H2O <=> N-Methylhydantoin + Ammonia (R02922, EC 3.5.4.21). Catalysed by cytosine/creatinine deaminase: BIZ42_06900.
L-Glutamate 5-semialdehyde => L-Glutamate. L-Glutamate 5-semialdehyde + NAD+ + H2O <=> L-Glutamate + NADH + H+ (R00245, EC 1.2.1.88). Catalysed by RHH-type transcriptional regulator, proline utilization regulon repressor / proline dehydrogenase / delta 1-pyrroline-5-carboxylate dehydrogenase: BIZ42_11140.
(S)-1-Pyrroline-5-carboxylate => L-Glutamate. (S)-1-Pyrroline-5-carboxylate + NAD+ + 2 H2O <=> L-Glutamate + NADH + H+ (R00707, EC 1.2.1.88). Catalysed by RHH-type transcriptional regulator, proline utilization regulon repressor / proline dehydrogenase / delta 1-pyrroline-5-carboxylate dehydrogenase: BIZ42_11140.
L-1-Pyrroline-3-hydroxy-5-carboxylate => Hydroxyproline. Hydroxyproline + NAD+ <=> L-1-Pyrroline-3-hydroxy-5-carboxylate + NADH + H+ (R03291, EC 1.5.1.2). Catalysed by pyrroline-5-carboxylate reductase: BIZ42_13995.
L-1-Pyrroline-3-hydroxy-5-carboxylate => Hydroxyproline. Hydroxyproline + NADP+ <=> L-1-Pyrroline-3-hydroxy-5-carboxylate + NADPH + H+ (R03293, EC 1.5.1.2). Catalysed by pyrroline-5-carboxylate reductase: BIZ42_13995.
L-4-Hydroxyglutamate semialdehyde => L-erythro-4-Hydroxyglutamate. L-erythro-4-Hydroxyglutamate + NADH + H+ <=> L-4-Hydroxyglutamate semialdehyde + NAD+ + H2O (R05051, EC 1.2.1.88). Catalysed by RHH-type transcriptional regulator, proline utilization regulon repressor / proline dehydrogenase / delta 1-pyrroline-5-carboxylate dehydrogenase: BIZ42_11140.
L-1-Pyrroline-3-hydroxy-5-carboxylate => L-erythro-4-Hydroxyglutamate. L-1-Pyrroline-3-hydroxy-5-carboxylate + NAD+ + 2 H2O <=> L-erythro-4-Hydroxyglutamate + NADH + H+ (R04444, EC 1.2.1.88). Catalysed by RHH-type transcriptional regulator, proline utilization regulon repressor / proline dehydrogenase / delta 1-pyrroline-5-carboxylate dehydrogenase: BIZ42_11140.
L-1-Pyrroline-3-hydroxy-5-carboxylate => L-erythro-4-Hydroxyglutamate. L-1-Pyrroline-3-hydroxy-5-carboxylate + NADP+ + 2 H2O <=> L-erythro-4-Hydroxyglutamate + NADPH + H+ (R04445, EC 1.2.1.88). Catalysed by RHH-type transcriptional regulator, proline utilization regulon repressor / proline dehydrogenase / delta 1-pyrroline-5-carboxylate dehydrogenase: BIZ42_11140.
Peptide => L-Proline. Peptide + H2O <=> L-Proline + Peptide (R00135, EC 3.4.11.5). Catalysed by proline iminopeptidase: BIZ42_00465, BIZ42_12755.

Modules complete in this genome:
Proline biosynthesis, glutamate => proline (M00015)
Proline degradation, proline => glutamate (M00970)
